Roseibacterium-elongatum (paromita98/RECONSTRUCTION-OF-GENOME-SCALE-METABOLIC-MODEL): salicin biosynthesis
Organism: Roseicyclus elongatus
14 reactions and 7 genes.

- H2O + NAD + p-Hydroxybenzaldehyde ⇌ 2 H+ + NADH + 4-Hydroxybenzoate in the cytosol. 4-hydroxybenzaldehyde:NAD+ oxidoreductase (EC 1.2.1.28), encoded by NZ_CP004372_1_1262286_1260907 or NZ_CP004372_1_2198510_2197071 or NZ_CP004372_1_3537400_3535985 or NZ_CP004372_1_561563_560139 or NZ_CP004372_1_776110_774680.
- NAD + Phenylcarbinol ⇌ H+ + NADH + Benzaldehyde in the cytosol. Aromatic alcohol:NAD+ oxidoreductase (EC 1.1.1.90), no gene assigned.
- H2O + NAD + Benzaldehyde ⇌ 2 H+ + NADH + Benzoate in the cytosol. Benzaldehyde:NAD+ oxidoreductase (EC 1.2.1.29), encoded by NZ_CP004372_1_1262286_1260907 or NZ_CP004372_1_2198510_2197071 or NZ_CP004372_1_3537400_3535985 or NZ_CP004372_1_561590_560148 or NZ_CP004372_1_776143_774692.
- H+ + NADH + Cyclohexanone ⇌ NAD + Hexalin in the cytosol. cyclohexanol:NAD+ oxidoreductase (EC 1.1.1.90), no gene assigned.
- NAD + 2-phenylethanol ⇌ H+ + NADH + alpha-Tolualdehyde in the cytosol. Phenylethylalcohol:NAD+ oxidoreductase (EC 1.1.1.1), no gene assigned.
- NAD + Tyrosol ⇌ H+ + NADH + 4-Hydroxyphenylacetaldehyde in the cytosol. 4-Hydroxyphenylethanol:NAD+ oxidoreductase (EC 1.1.1.1), no gene assigned.
- NAD + p-Cumic alcohol ⇌ H+ + NADH + Cuminaldehyde in the cytosol. p-Cumic alcohol:NAD+ oxidoreductase (EC 1.1.1.90), no gene assigned.
- NAD + 4-Tolylcarbinol ⇌ H+ + NADH + p-Tolualdehyde in the cytosol. 4-Methylbenzyl alcohol:NAD+ oxidoreductase (EC 1.1.1.90), no gene assigned.
- H2O + NADP + p-Tolualdehyde ⇌ 2 H+ + NADPH + Toluate in the cytosol. p-Methylbenzaldehyde:NADP+ oxidoreductase (EC 1.2.1.28), encoded by NZ_CP004372_1_1262286_1260907 or NZ_CP004372_1_2198510_2197071 or NZ_CP004372_1_3537400_3535985.
- NAD + 3-methylbenzylalcohol ⇌ H+ + NADH + m-Tolualdehyde in the cytosol. Benzyl alcohol dehydrogenase (EC 1.1.1.90), no gene assigned.
- H2O + NADP + m-Tolualdehyde ⇌ 2 H+ + NADPH + m-toluate in the cytosol. rxn03935 (EC 1.2.1.28), encoded by NZ_CP004372_1_1262286_1260907 or NZ_CP004372_1_2198510_2197071 or NZ_CP004372_1_3537400_3535985.
- NAD + 2-Methylbenzyl alcohol ⇌ H+ + NADH + o-Tolualdehyde in the cytosol. rxn03650 (EC 1.1.1.90), no gene assigned.
- H2O + NADP + o-Tolualdehyde ⇌ 2 H+ + NADPH + o-Toluate in the cytosol. rxn03934 (EC 1.2.1.28), encoded by NZ_CP004372_1_1262286_1260907 or NZ_CP004372_1_2198510_2197071 or NZ_CP004372_1_3537400_3535985.
- H2O + NAD + 3-Hydroxybenzaldehyde ⇌ 2 H+ + NADH + 3-Hydroxybenzoate in the cytosol. 3-hydroxybenzaldehyde:NAD+ oxidoreductase (EC 1.2.1.28), encoded by NZ_CP004372_1_1262286_1260907 or NZ_CP004372_1_2198510_2197071 or NZ_CP004372_1_3537400_3535985 or NZ_CP004372_1_561563_560139 or NZ_CP004372_1_776110_774680.